Porphyrin and chlorophyll metabolism in Vibrio cholerae IEC224
Subsystem of Path2Models BMID000000141423, a genome-scale metabolic model of Vibrio cholerae IEC224. It holds 29 reactions and 24 genes.
The model assigns no subsystems; reactions are grouped by the KEGG pathway of their KEGG reaction, so a group may be only a fragment of its pathway. Arrows are two-way because the pipeline did not curate directions.

reaction | equation | compartment | EC | gene rule | PMID
protoheme ferro-lyase (protoporphyrin-forming) | 2 H(+) + heme b <=> Fe(2+) + Protoporphyrin | intracellular | 4.99.1.1 | O3Y_04585 | -
Fe(II):oxygen oxidoreductase | 4 H(+) + 4 Fe(2+) + dioxygen <=> 4 Fe(3+) + 2 H2O | intracellular | 1.16.3.1 | O3Y_00365 | -
S-Adenosyl-L-methionine:uroporphyrin-III C-methyltransferase | H(+) + 2 H(+) + siroheme <=> Fe(2+) + sirohydrochlorin | intracellular | 4.99.1.4 | O3Y_06335 | -
S-Adenosyl-L-methionine:uroporphyrin-III C-methyltransferase | H(+) + NADH(2-) + sirohydrochlorin <=> NAD(+) + dihydrosirohydrochlorin | intracellular | 1.3.1.76, 2.1.1.107 | O3Y_06335 | -
S-adenosyl-L-methionine:uroporphyrin-III C-methyltransferase | H(+) + 2 S-adenosyl-L-homocysteine + dihydrosirohydrochlorin <=> 2 S-adenosyl-L-methionine + uroporphyrinogen III(8-) | intracellular | 2.1.1.107 | O3Y_00530 or O3Y_12255 | -
coproporphyrinogen-III:S-adenosyl-L-methionine oxidoreductase(decarboxylating) | 2 CO(2) + 2 5'-deoxyadenosine + protoporphyrinogen(2-) + 2 L-methionine zwitterion <=> 2 S-adenosyl-L-methionine + coproporphyrinogen III(4-) | intracellular | 1.3.99.22 | O3Y_00520 or O3Y_02110 or O3Y_17763 or O3Y_00255 | -
Coproporphyrinogen:oxygen oxidoreductase(decarboxylating) | 2 H(+) + dioxygen + coproporphyrinogen III(4-) <=> 2 CO(2) + 2 H2O + protoporphyrinogen(2-) | intracellular | 1.3.3.3 | O3Y_00255 or O3Y_00520 or O3Y_02110 or O3Y_17763 | -
Uroporphyrinogen-III carboxy-lyase | 4 H(+) + uroporphyrinogen III(8-) <=> 4 CO(2) + coproporphyrinogen III(4-) | intracellular | 4.1.1.37 | O3Y_01530 | -
Uroporphyrinogen I carboxy-lyase | 4 H(+) + uroporphyrinogen I <=> 4 CO(2) + coproporphyrinogen I | intracellular | 4.1.1.37 | O3Y_01530 | -
protoporphyrinogen IX:menaquinone oxidoreductase | Protoporphyrin + 3 Menaquinol <=> protoporphyrinogen(2-) + 3 Menaquinone | intracellular | 1.3.5.3 | O3Y_13170 | -
protoporphyrinogen-IX:oxygen oxidoreductase | 3 hydrogen peroxide + Protoporphyrin <=> protoporphyrinogen(2-) + 3 dioxygen | intracellular | 1.3.3.4 | O3Y_13170 | -
Hydroxymethylbilane hydro-lyase(cyclizing) | H2O + uroporphyrinogen III(8-) <=> preuroporphyrinogen(8-) | intracellular | 4.2.1.75 | O3Y_00535 | -
porphobilinogen:(4-[2-carboxyethyl]-3-[carboxymethyl]pyrrol-2-yl)methyltransferase (hydrolysing) | H2O + 4 porphobilinogen(1-) <=> 4 NH4(+) + preuroporphyrinogen(8-) | intracellular | 2.5.1.61, 4.2.1.24, 4.3.1.8 | O3Y_00540 | -
NADH:cob(III)alamine oxidoreductase | H(+) + 2 H2O + NAD(+) + 2 cob(II)alamin <=> 2 H(+) + NADH(2-) + 2 hydroxocobalamin | intracellular | 1.16.1.3 | O3Y_01445 | -
5-aminolevulinate hydro-lyase (adding 5-aminolevulinate and cyclizing; porphobilinogen-forming) | H(+) + 2 H2O + porphobilinogen(1-) <=> 2 5-aminolevulinate | intracellular | 4.2.1.24 | O3Y_00480 | -
(S)-4-Amino-5-oxopentanoate 4,5-aminomutase | 5-aminolevulinate <=> (S)-4-amino-5-oxopentanoic acid zwitterion | intracellular | 5.4.3.8 | O3Y_02910 | -
L-glutamate-semialdehyde: NADP+ oxidoreductase(L-glutamyl-tRNA(Glu)-forming) | H(+) + NADPH + L-glutamyl-tRNA(Glu) <=> (S)-4-amino-5-oxopentanoic acid zwitterion + NADP(+) + tRNA(Glu) | intracellular | 1.2.1.70 | O3Y_10490 | -
L-glutamate:tRNA(Glu) ligase (AMP-forming) | ATP + L-glutamate + tRNA(Glu) <=> diphosphate(3-) + AMP + L-glutamyl-tRNA(Glu) | intracellular | 6.1.1.17, 6.1.1.24 | O3Y_10660 | -
R05222 | H(+) + GTP + adenosylcobinamide phosphate(1-) <=> diphosphate(3-) + adenosylcobinamide-GDP | intracellular | 2.7.7.62 | O3Y_05770 | -
R05223 | H(+) + GMP(3-) + adenosylcobalamin <=> adenosylcobinamide-GDP + alpha-ribazole | intracellular | 2.7.8.26 | O3Y_05765 | -
ATP:cob(I)yrinic acid-a,c-diamide Cobeta-adenosyltransferase | H(+) + ATP + Cob(I)yrinate a,c diamide <=> adenosylcob(III)yrinate a,c-diamide + triphosphate(4-) | intracellular | 2.5.1.17 | O3Y_04825 | -
R05225 | 4 H(+) + 4 ADP + adenosylcobyrate + 4 L-glutamate + 4 phosphate <=> adenosylcob(III)yrinate a,c-diamide + 4 H2O + 4 ATP + 4 L-glutamine zwitterion | intracellular | 6.3.5.10 | O3Y_16933 | -
ATP:cobinamide Cobeta-adenosyltransferase | H(+) + cob(I)inamide + ATP <=> triphosphate(4-) + adenosylcobinamide | intracellular | 2.5.1.17 | O3Y_04825 | -
R05221 | H(+) + ADP + adenosylcobinamide phosphate(1-) <=> ATP + adenosylcobinamide | intracellular | 2.7.1.156 | O3Y_05770 | -
R06558 | H(+) + GTP + adenosylcobinamide <=> H(+) + GDP(2-) + adenosylcobinamide phosphate(1-) | intracellular | 2.7.1.156 | O3Y_05770 | -
adenosylcobyric acid:(R)-1-aminopropan-2-yl phosphate ligase | H(+) + ADP + adenosylcobinamide phosphate(1-) + phosphate <=> (R)-1-ammoniopropan-2-yl phosphate(1-) + ATP + adenosylcobyrate | intracellular | 6.3.1.10 | O3Y_11395 | -
adenosylcobyric acid:(R)-1-aminopropan-2-ol ligase (ADP-forming) | H(+) + adenosylcobinamide + ADP + phosphate <=> (2R)-2-hydroxypropylammonium + ATP + adenosylcobyrate | intracellular | 6.3.1.10 | O3Y_11395 | -
adenosylcobinamide amidohydrolase | H2O + adenosylcobinamide <=> (2R)-2-hydroxypropylammonium + adenosylcobyrate | intracellular | 3.5.1.90 | O3Y_11395 | -
Nicotinate-nucleotide:dimethylbenzimidazole phospho-D-ribosyltransferase | H(+) + alpha-ribazole 5'-phosphate(2-) + nicotinate <=> 5,6-dimethylbenzimidazole + nicotinate beta-D-ribonucleotide | intracellular | 2.4.2.21 | O3Y_05760 | -